RNA degradation - Clostridium botulinum F 230613
KEGG pathway cbm03018
Organism: Clostridium botulinum F 230613 (Prokaryotes > Bacteria > Clostridia > Clostridium)
The steps and any description are KEGG's general ones. This genome's genes are matched to them by orthology.
Class: Genetic Information Processing > Folding, sorting and degradation

## Genes
- eno (CBF_0263): phosphopyruvate hydratase [K01689; EC 4.2.1.11]
- rhlE (CBF_0687): ATP-dependent RNA helicase RhlE [K11927; EC 5.6.2.7]
- rnr (CBF_0265): ribonuclease R [K12573; EC 3.1.13.1]
- deaD (CBF_1757): ATP-dependent RNA helicase DeaD [K05592; EC 5.6.2.7]
- CBF_2063: ATP-dependent RNA helicase, DEAD/DEAH box family [K05592; EC 5.6.2.7]
- CBF_2844: ATP-dependent RNA helicase, DEAD/DEAH box family [K05592; EC 5.6.2.7]
- CBF_1047: ATP-dependent DNA helicase RecQ [K03654; EC 5.6.2.4]
- rho (CBF_0162): transcription termination factor Rho [K03628]
- CBF_2449: HDIG/HD/KH domain protein [K18682; EC 3.1.-.-]
- CBF_1353: RNA-metabolising metallo-beta-lactamase [K12574; EC 3.1.-.-]
- CBF_2614: RNA-metabolizing metallo-beta-lactamase family protein [K12574; EC 3.1.-.-]
- pfkA (CBF_3540): 6-phosphofructokinase [K00850; EC 2.7.1.11]
- dnaK (CBF_3004): chaperone protein DnaK [K04043]
- groL (CBF_3450): chaperonin GroEL [K04077; EC 5.6.1.7]
- hfq (CBF_1771): RNA chaperone Hfq [K03666]
